Taurine and hypotaurine metabolism in Lacticaseibacillus rhamnosus
Subsystem of Lactobacillus rhamnosus strain Lrh18 (Tjmoutinho/Lactobacillus), a genome-scale metabolic model of Lacticaseibacillus rhamnosus. It holds 3 reactions and 6 genes.
The model file names no subsystems; reactions are grouped by the subsystem or pathway that their identifiers have in BiGG, VMH, KEGG or MetaCyc, so a group may be only a fragment of its pathway.

1. ATP:acetate phosphotransferase, EC 2.7.2.1, 2.7.2.15
   ATP + Acetate ⇌ ADP + Acetylphosphate  (cytosol)
   Genes: 47715_._164_._peg_._43 or 47715_._164_._peg_._739

2. acetyl-CoA:phosphate acetyltransferase, EC 2.3.1.8
   Phosphate + Acetyl-CoA ⇌ CoA + Acetylphosphate  (cytosol)
   Genes: 47715_._164_._peg_._2859

3. L-arginine:taurine amidinotransferase, EC 2.1.4.1
   L-Arginine + Taurine ⇌ Ornithine + Taurocyamine  (cytosol)
   Genes: 47715_._164_._peg_._2224 or 47715_._164_._peg_._2566 or 47715_._164_._peg_._2879

Genes: 47715_._164_._peg_._43, 47715_._164_._peg_._739, 47715_._164_._peg_._2224, 47715_._164_._peg_._2566, 47715_._164_._peg_._2879, 47715_._164_._peg_._2859